AGORA 1.03 Corynebacterium ureicelerivorans: Purine catabolism
Organism: Corynebacterium ureicelerivorans
4 reactions and 9 genes.

1. 5aizc decarboxylase
   5-amino-1-(5-phospho-D-ribosyl)imidazole-4-carboxylate + H+ → 5-amino-1-(5-phospho-D-ribosyl)imidazole + CO2  (cytosol)
   Genes: (g.244935.CDS.502 and g.244935.CDS.135) or g.244935.CDS.135 or g.244935.CDS.502

2. adenosine hydrolase, EC 3.2.2.1, 3.2.2.7, 3.2.2.8
   Adenosine + H2O → Adenine + D-ribose  (cytosol)
   Genes: g.244935.CDS.1268 or g.244935.CDS.74 or g.244935.CDS.1431

3. 5-Nucleotidase (IMP), EC 3.1.3.5, 3.1.3.99
   H2O + IMP → Inosine + phosphate  (cytosol)
   Genes: g.244935.CDS.1156 or g.244935.CDS.267 or g.244935.CDS.1436

4. Xanthine phosphoribosyltransferase, reversible
   Diphosphate + Xanthosine 5-phosphate ⇌ 5-Phospho-alpha-D-ribose 1-diphosphate + Xanthine  (cytosol)
   Genes: g.244935.CDS.1313